Folate biosynthesis in Buchnera aphidicola str. Sg (Schizaphis graminum)
Subsystem of KBase model GCF_000007365.1, a genome-scale metabolic model of Buchnera aphidicola str. Sg (Schizaphis graminum). It holds 9 reactions and 2 genes.
The model file names no subsystems; reactions are grouped by the subsystem or pathway that their identifiers have in BiGG, VMH, KEGG or MetaCyc, so a group may be only a fragment of its pathway.

reaction | equation | compartment | EC | gene rule | PMID
rxn00302_c0: GTP 8,9-hydrolase | H2O + GTP → Formamidopyrimidine nucleoside triphosphate | cytosol | 3.5.4.16 | folE [BUSG_RS00700] | -
rxn03419_c0: formamidopyrimidine nucleoside triphosphate amidohydrolase | H2O + Formamidopyrimidine nucleoside triphosphate ⇌ Formate + H+ + 2,5-Diaminopyrimidine nucleoside triphosphate | cytosol | 3.5.4.16 | folE [BUSG_RS00700] | -
rxn03421_c0: 2,5-Diaminopyrimidine nucleoside triphosphate mutase | 2,5-Diaminopyrimidine nucleoside triphosphate ⇌ 2,5-Diamino-6-(5'-triphosphoryl-3',4'-trihydroxy-2'-oxopentyl)- amino-4-oxopyrimidine | cytosol | 3.5.4.16 | folE [BUSG_RS00700] | -
rxn03174_c0: 2-Amino-4-hydroxy-6-(erythro-1,2,3-trihydroxypropyl) dihydropteridine triphosphate hydrolase | 2,5-Diamino-6-(5'-triphosphoryl-3',4'-trihydroxy-2'-oxopentyl)- amino-4-oxopyrimidine → H2O + 7,8-Dihydroneopterin 3'-triphosphate | cytosol | 3.5.4.16 | folE [BUSG_RS00700] | -
rxn03167_c0: 2-Amino-4-hydroxy-6-(erythro-1,2,3-trihydroxypropyl) dihydropteridine triphosphate phosphohydrolase (alkaline optimum) | 3 H2O + 7,8-Dihydroneopterin 3'-triphosphate → 3 Phosphate + 3 H+ + Dihydroneopterin | cytosol | 3.1.3.1 | - | -
rxn02504_c0: 2-amino-4-hydroxy-6-(D-erythro-1,2,3-trihydroxypropyl)-7,8-dihydropteridine glycolaldehyde-lyase | Dihydroneopterin → Glycolaldehyde + 6-hydroxymethyl dihydropterin | cytosol | 4.1.2.25 | - | -
rxn02200_c0: 2-amino-4-hydroxy-6-hydroxymethyl-7,8-dihydropteridine:4-aminobenzoate 2-amino-4-hydroxydihydropteridine-6-methenyltransferase | ABEE + 6-hydroxymethyl dihydropterin → H2O + Dihydropteroate | cytosol | 2.5.1.15 | - | -
rxn01603_c0: 7,8-dihydropteroate:L-glutamate ligase (ADP-forming) | ATP + L-Glutamate + Dihydropteroate → ADP + Phosphate + H+ + Dihydrofolate | cytosol | 6.3.2.12, 6.3.2.17 | folC [BUSG_RS00860] | -
rxn00689_c0: Tetrahydrofolate:L-glutamate gamma-ligase (ADP-forming) | ATP + L-Glutamate + Tetrahydrofolate → ADP + Phosphate + H+ + THF-L-glutamate | cytosol | 6.3.2.17 | folC [BUSG_RS00860] | -